De Novo Triacylglycerol Biosynthesis TG(18:4(6Z,9Z,12Z,15Z)/20:3(5Z,8Z,11Z)/18:4(6Z,9Z,12Z,15Z)) (SMP0157997)

Organism: Bos taurus
Category: Metabolite Pathway / Metabolic
Propagated by homology from SMP0025828

Description
A triglyceride (TG, triacylglycerol, TAG, or triacylglyceride) is an ester derived from glycerol and three fatty acids. Triglycerides are the main constituents of body fat in humans and other animals, as well as vegetable fat. They are also present in the blood to enable the bidirectional transference of adipose fat and blood glucose from the liver, and are a major component of human skin oils. (Wikipedia) De novo biosynthesis of triglycerides is also known as the phosphatidic acid pathway, and it is mainly associated with the liver and adipose tissue. All membrane-localized enzymes are coloured dark green in the image. First, dihydroxyacetone phosphate (or glycerone phosphate) from glycolysis is used by the cytosolic enzyme glycerol-3-phosphate dehydrogenase [NAD(+)] to synthesize sn-glycerol 3-phosphate. Second, the mitochondrial outer membrane enzyme glycerol-3-phosphate acyltransferase esterifies an acyl-group to the sn-1 position of sn-glycerol 3-phosphate to form 1-acyl-sn-glycerol 3-phosphate (lysophosphatidic acid or LPA). The next three steps are localized to the endoplasmic reticulum membrane. The enzyme 1-acyl-sn-glycerol-3-phosphate acyltransferase converts LPA into phosphatidic acid (1,2-diacyl-sn-glycerol 3-phosphate) by esterifying an acyl-group to the sn-2 position of the glycerol backbone. Next, magnesium-dependent phosphatidate phosphatase catalyzes the conversion of phosphatidic acid into diacylglycerol. Last, the enzyme diacylglycerol O-acyltransferase synthesizes triacylglycerol from diacylglycerol and a fatty acyl-CoA.

Reactions among these elements
1. Dihydroxyacetone phosphate + NADH => Glycerol 3-phosphate + NAD; enzyme: Glycerol-3-phosphate dehydrogenase [NAD(+)], cytoplasmic (GPD1)
2. Stearidonoyl-CoA + Glycerol 3-phosphate => Coenzyme A + LysoPA(18:4(6Z,9Z,12Z,15Z)/0:0); enzyme: Glycerol-3-phosphate acyltransferase (GNPAT)
3. LysoPA(18:4(6Z,9Z,12Z,15Z)/0:0) + Meadoyl-CoA => Coenzyme A + PA(18:4(6Z,9Z,12Z,15Z)/20:3(5Z,8Z,11Z)); enzyme: 1-Acyl-sn-glycerol-3-phosphate acyltransferase (AGPAT1)
4. PA(18:4(6Z,9Z,12Z,15Z)/20:3(5Z,8Z,11Z)) + Water => DG(18:4(6Z,9Z,12Z,15Z)/20:3(5Z,8Z,11Z)/0:0) + Phosphate; enzyme: Phosphatidate phosphatase
5. DG(18:4(6Z,9Z,12Z,15Z)/20:3(5Z,8Z,11Z)/0:0) + Stearidonoyl-CoA => TG(18:4(6Z,9Z,12Z,15Z)/20:3(5Z,8Z,11Z)/18:4(6Z,9Z,12Z,15Z)) + Coenzyme A; enzyme: Diacylglycerol O-acyltransferase

Proteins
Glycerol-3-phosphate dehydrogenase [NAD(+)], cytoplasmic (GPD1, Q5EA88)

Metabolites
Coenzyme A; DG(18:4(6Z,9Z,12Z,15Z)/20:3(5Z,8Z,11Z)/0:0); Dihydroxyacetone phosphate; Glycerol 3-phosphate; Hydrogen Ion; LysoPA(18:4(6Z,9Z,12Z,15Z)/0:0); Meadoyl-CoA; NAD; NADH; PA(18:4(6Z,9Z,12Z,15Z)/20:3(5Z,8Z,11Z)); Phosphate; Stearidonoyl-CoA; TG(18:4(6Z,9Z,12Z,15Z)/20:3(5Z,8Z,11Z)/18:4(6Z,9Z,12Z,15Z)); Water

References
PMID 16305752, PMID 16276094, PMID 11860120, PMID 19393038, PMID 11827942, PMID 12077321